SRR9222356.asm1 (Gibbons-Lab/2021_microbiome_course_data): Glutamate metabolism
Organism: an organism or community that the file does not name
7 reactions and 13 genes.
The model file names no subsystems; reactions are grouped by the subsystem or pathway that their identifiers have in BiGG, VMH, KEGG or MetaCyc, so a group may be only a fragment of its pathway.

reaction | equation | compartment | EC | gene rule | PMID
GLUNpp: Glutaminase | L-Glutamine + H2O -> L-Glutamate + Ammonium | periplasm | 1.4.1.13, 1.4.7.1, 3.5.1.2, 3.5.1.38, 4.3.3.6, 6.3.4.2, 6.3.5.2, 6.3.5.4, 6.3.5.5 | k79_18_9 | -
UDPACGLP: UDP N acetylglucosamine diphosphorylase | N-Acetyl-D-glucosamine 1-phosphate + H+ + UTP <-> Diphosphate + UDP-N-acetyl-D-galactosamine | cytosol | 2.7.7.23 | k79_58_58 | -
GLNS: Glutamine synthetase | ATP + L-Glutamate + Ammonium -> ADP + L-Glutamine + H+ + Phosphate | cytosol | 6.3.1.2 | k79_26_40 | -
GLUN: Glutaminase | L-Glutamine + H2O -> L-Glutamate + Ammonium | cytosol | 1.4.1.13, 1.4.7.1, 3.5.1.2, 3.5.1.38, 4.3.3.6, 6.3.4.2, 6.3.5.2, 6.3.5.4, 6.3.5.5 | k79_18_9 or k79_23_53 or k79_26_27 or k79_26_28 or k79_26_9 or (k79_116_52 and k79_116_53) | -
GLUDy: Glutamate dehydrogenase (NADP) | L-Glutamate + H2O + NADP+ <-> 2-Oxoglutarate + H+ + NADPH + Ammonium | cytosol | 1.4.1.13, 1.4.1.3, 1.4.1.4 | k79_96_13 | -
GLUSx: Glutamate synthase  NADH2 | 2-Oxoglutarate + L-Glutamine + H+ + NADH -> 2 L-Glutamate + NAD+ | cytosol | 1.4.1.14 | k79_68_50 or k79_96_13 or (k79_18_84 and k79_18_85 and k79_96_13) | -
GLUSy: Glutamate synthase (NADPH) | 2-Oxoglutarate + L-Glutamine + H+ + NADPH -> 2 L-Glutamate + NADP+ | cytosol | 1.4.1.13 | k79_68_50 or k79_96_13 | -